One subsystem of EMBL GEMs Clostridium paraputrificum AGR2156, a genome-scale metabolic model of Clostridium paraputrificum AGR2156: 4 reactions and 3 genes.
The model file names no subsystems; reactions are grouped by the subsystem or pathway that their identifiers have in BiGG, VMH, KEGG or MetaCyc, so a group may be only a fragment of its pathway.

1. Nitrous oxide reductase (nadh), EC 1.7.99.6
   H+ + Nitrous oxide + NADH -> H2O + NAD+ + Nitrogen  (cytosol)
   Genes: WP_034865887.1

2. Nitrate reductase (Menaquinol-8) (periplasm), EC 1.7.99.4
   Menaquinol 8 [cytosol] + Nitrate [periplasm] -> Menaquinone 8 [cytosol] + H2O [periplasm] + Nitrite [periplasm]

3. Nitric oxide dioxygenase, EC 1.14.12.17
   NADH + 2 Nitric oxide + 2 O2 -> H+ + NAD+ + 2 Nitrate  (cytosol)
   Genes: G594_RS0113450 [WP_027099064_1] or G594_RS0106245 [WP_034865950_1]

4. Nitric oxide dioxygenase, EC 1.14.12.17
   NADPH + 2 Nitric oxide + 2 O2 -> H+ + NADP+ + 2 Nitrate  (cytosol)
   Genes: G594_RS0113450 [WP_027099064_1] or G594_RS0106245 [WP_034865950_1]

Genes: WP_034865887.1, G594_RS0113450, G594_RS0106245

Subsystem: Nitrogen metabolism